Cysteine Metabolism in Saccharomyces cerevisiae S288C
Subsystem of Saccharomyces cerevisiae S288c (matthiaskoenig/cy3sbml), a genome-scale metabolic model of Saccharomyces cerevisiae S288C. It holds 7 reactions and 7 genes.
The model file names no subsystems; reactions are grouped by the subsystem or pathway that their identifiers have in BiGG, VMH, KEGG or MetaCyc, so a group may be only a fragment of its pathway.

1. serine O-acetyltransferase, EC 2.3.1.30
   Acetyl-CoA + L-Serine → O-Acetyl-L-serine + Coenzyme A  (cytosol)

2. cysteine synthase, EC 2.5.1.47, 2.5.1.65
   Hydrogen sulfide + O-Acetyl-L-serine → Acetate + L-Cysteine + H+  (cytosol)
   Genes: MCY1 [YGR012W]

3. R sulfate - adenylyltransferase-ADP, EC 2.7.7.5
   H+ + ADP + Sulfate ⇌ Phosphate + Adenosine 5'-phosphosulfate  (cytosol)
   Genes: APA1

4. adenylyl-sulfate kinase, EC 2.7.1.25
   ATP + Adenosine 5'-phosphosulfate → 3'-Phosphoadenylyl sulfate + H+ + ADP  (cytosol)
   Genes: MET14

5. phosphoadenylyl-sulfate reductase (thioredoxin), EC 1.8.4.8
   3'-Phosphoadenylyl sulfate + Reduced thioredoxin → Sulfite + 2 H+ + Oxidized thioredoxin + Adenosine 3',5'-bisphosphate  (cytosol)
   Genes: MET16

6. 3',5'-bisphosphate nucleotidase, EC 3.1.3.7, 3.1.3.97
   H2O + Adenosine 3',5'-bisphosphate → Phosphate + AMP  (cytosol)
   Genes: MET22

7. R sulfite - reductase-NADPH2, EC 1.8.1.2
   3 H2O + Hydrogen sulfide + 3 Nicotinamide adenine dinucleotide phosphate ⇌ Sulfite + 3 Nicotinamide adenine dinucleotide phosphate - reduced + 5 H+  (cytosol)
   Genes: MET5 or MET10

Genes: MET14, MET22, MCY1, MET16, APA1, MET5, MET10